2,4,6-trichlorophenol degradation in Roseicyclus elongatus
Subsystem of Roseibacterium-elongatum (paromita98/RECONSTRUCTION-OF-GENOME-SCALE-METABOLIC-MODEL), a genome-scale metabolic model of Roseicyclus elongatus. It holds 3 reactions and 6 genes.

1. 3-oxoadipate:NAD+ oxidoreductase, EC 1.3.1.32
   H+ + NADH + Maleylacetate -> NAD + 3-Oxoadipate  (cytosol)
   Genes: NZ_CP004372_1_1262262_1260847 or NZ_CP004372_1_1632638_1631514 or NZ_CP004372_1_2198498_2197077 or NZ_CP004372_1_3537424_3536006 or NZ_CP004372_1_561563_560139 or NZ_CP004372_1_776110_774680

2. 3-oxoadipate:NADP+ oxidoreductase, EC 1.3.1.32
   H+ + NADPH + Maleylacetate -> NADP + 3-Oxoadipate  (cytosol)
   Genes: NZ_CP004372_1_1262262_1260847 or NZ_CP004372_1_1632638_1631514 or NZ_CP004372_1_2198498_2197077 or NZ_CP004372_1_3537424_3536006 or NZ_CP004372_1_561563_560139 or NZ_CP004372_1_776110_774680

3. maleylacetate reductase, EC 1.3.1.32
   H+ + NADH + 5-Methylmaleylacetate -> NAD + 2-Methyl-3-oxoadipate  (cytosol)
   Genes: NZ_CP004372_1_1262262_1260847 or NZ_CP004372_1_1632638_1631514 or NZ_CP004372_1_2198498_2197077 or NZ_CP004372_1_3537424_3536006 or NZ_CP004372_1_561563_560139 or NZ_CP004372_1_776110_774680